Glycerolipid metabolism in Bordetella holmesii
Subsystem of 35814.53 (emmamglass/ProbioticsAndWomensHealth), a genome-scale metabolic model of Bordetella holmesii. It holds 5 reactions and 11 genes.
The model file names no subsystems; reactions are grouped by the subsystem or pathway that their identifiers have in BiGG, VMH, KEGG or MetaCyc, so a group may be only a fragment of its pathway.
The model names genes by KEGG entries, such as sgy:Sgly_0885. These are probably homologs, not this organism's own genes.

1. Phosphatidylglycerol:Membrane-Derived-Oligosaccharide-D-Glucose Glycerophosphotransferase (rxn06850_c), EC 2.7.8.20
   Phosphatidylglycerol + Diglucosyl-diacylglycerol <=> Glycerophosphoglycoglycerolipid + 1,2-Diacyl-sn-glycerol  (cytosol)
   Genes: sgy:Sgly_0885 or hli:HLI_13185

2. ATP:1,2-diacylglycerol 3-phosphotransferase (rxn06139_c), EC 2.7.1.107
   ATP + 1,2-Diacyl-sn-glycerol <=> ADP + H+ + 1,2-diacyl-sn-glycerol 3-phosphate  (cytosol)
   Genes: pht:BLM14_09200 or bho:D560_0376 or bcn:Bcen_1660

3. D-Glyceraldehyde:Nad+ Oxidoreductase (rxn32139_c), EC 1.2.1.3
   D-Glyceraldehyde + H2O + NAD => Glycerate + NADH + 2 H+  (cytosol)
   Genes: sld:T261_0279 or bhm:D558_3789 or bho:D560_1345

4. Monoacylglycerol Acylhydrolase (rxn15667_c), EC 3.1.1.23, 3.1.1.79
   Glyceride + H2O <=> Carboxylic acid + H+ + Glycerol  (cytosol)
   Genes: bstg:WT74_05280

5. ATP:glycerol 3-phosphotransferase (rxn00615_c), EC 2.7.1.30
   Glycerol + ATP <=> Glycerol-3-phosphate + ADP + H+  (cytosol)
   Genes: bhz:ACR54_04172 or bhm:D558_1899